A KEGG organism pathway
Organism: Leptolyngbya sp. PCC 7376 (Prokaryotes > Bacteria > Cyanobacteriota > Picosynechococcus)
Derived from the reference map by orthology, which does not show that the pathway is active here.

[Genes]
- Lepto7376_3352: Glycosyl transferase, family 4, conserved region-containing protein [K02851; EC 2.7.8.33, 2.7.8.35]

Name of this pathway: O-Antigen repeat unit biosynthesis - Leptolyngbya sp. PCC 7376
KEGG pathway lep00542
Class: Metabolism > Glycan biosynthesis and metabolism
